Carbon metabolism - Candidatus Liberibacter asiaticus gxpsy
KEGG pathway laa01200
Organism: Candidatus Liberibacter asiaticus gxpsy (Prokaryotes > Bacteria > Alphaproteobacteria > Liberibacter)
The steps and any description are KEGG's general ones. This genome's genes are matched to them by orthology.
Class: Pathway map

Carbon metabolism is the most basic aspect of life. This map presents an overall view of central carbon metabolism, where the number of carbons is shown for each compound denoted by a circle, excluding a cofactor (CoA, CoM, THF, or THMPT) that is replaced by an asterisk. The map contains carbon utilization pathways of glycolysis (map00010), pentose phosphate pathway (map00030), and citrate cycle (map00020), and six known carbon fixation pathways (map00710 and map00720) as well as some pathways of methane metabolism (map00680). The six carbon fixation pathways are: (1) reductive pentose phosphate cycle (Calvin cycle) in plants and cyanobacteria that perform oxygenic photosynthesis, (2) reductive citrate cycle in photosynthetic green sulfur bacteria and some chemolithoautotrophs, (3) 3-hydroxypropionate bi-cycle in photosynthetic green nonsulfur bacteria, two variants of 4-hydroxybutyrate pathways in Crenarchaeota called (4) hydroxypropionate-hydroxybutyrate cycle and (5) dicarboxylate-hydroxybutyrate cycle, and (6) reductive acetyl-CoA pathway in methanogenic bacteria.

## Citrate cycle (TCA cycle, Krebs cycle) (module M00009, complete in this genome)
1. Acetyl-CoA + Oxaloacetate <=> Citrate. Citrate + CoA <=> Acetyl-CoA + H2O + Oxaloacetate (R00351, EC 2.3.3.1). Catalysed by citrate synthase: WSI_01110.
2. Citrate => Isocitrate. Citrate <=> cis-Aconitate + H2O (R01325, EC 4.2.1.3). Catalysed by aconitate hydratase A / 2-methylisocitrate dehydratase: WSI_01590. Then: Isocitrate <=> cis-Aconitate + H2O (R01900, EC 4.2.1.3). Catalysed by aconitate hydratase A / 2-methylisocitrate dehydratase: WSI_01590. Alternatively: Citrate <=> Isocitrate (R01324, EC 4.2.1.3). Catalysed by aconitate hydratase A / 2-methylisocitrate dehydratase: WSI_01590.
3. Isocitrate => 2-Oxoglutarate. Isocitrate + NADP+ <=> Oxalosuccinate + NADPH + H+ (R01899, EC 1.1.1.42). Catalysed by isocitrate dehydrogenase: WSI_03840. Then: Oxalosuccinate <=> 2-Oxoglutarate + CO2 (R00268, EC 1.1.1.42). Catalysed by isocitrate dehydrogenase: WSI_03840. Alternatively: Isocitrate + NADP+ <=> 2-Oxoglutarate + CO2 + NADPH + H+ (R00267, EC 1.1.1.42). Catalysed by isocitrate dehydrogenase: WSI_03840.
4. 2-Oxoglutarate + Enzyme N6-(lipoyl)lysine => [Dihydrolipoyllysine-residue succinyltransferase] S-succinyldihydrolipoyllysine. 2-Oxoglutarate + Thiamin diphosphate <=> 3-Carboxy-1-hydroxypropyl-ThPP + CO2 (R00621, EC 1.2.4.2). Catalysed by 2-oxoglutarate dehydrogenase E1 component: WSI_04595. Then: 3-Carboxy-1-hydroxypropyl-ThPP + Enzyme N6-(lipoyl)lysine <=> [Dihydrolipoyllysine-residue succinyltransferase] S-succinyldihydrolipoyllysine + Thiamin diphosphate (R03316, EC 1.2.4.2). Catalysed by 2-oxoglutarate dehydrogenase E1 component: WSI_04595. Alternatively: 2-Oxoglutarate + Enzyme N6-(lipoyl)lysine <=> [Dihydrolipoyllysine-residue succinyltransferase] S-succinyldihydrolipoyllysine + CO2 (R01700, EC 1.2.4.2). Catalysed by 2-oxoglutarate dehydrogenase E1 component: WSI_04595.
5. [Dihydrolipoyllysine-residue succinyltransferase] S-succinyldihydrolipoyllysine => Succinyl-CoA + Enzyme N6-(dihydrolipoyl)lysine. Succinyl-CoA + Enzyme N6-(dihydrolipoyl)lysine <=> CoA + [Dihydrolipoyllysine-residue succinyltransferase] S-succinyldihydrolipoyllysine (R02570, EC 2.3.1.61). Catalysed by 2-oxoglutarate dehydrogenase E2 component (dihydrolipoamide succinyltransferase): WSI_04600.
6. Enzyme N6-(dihydrolipoyl)lysine => Enzyme N6-(lipoyl)lysine. Enzyme N6-(dihydrolipoyl)lysine + NAD+ <=> Enzyme N6-(lipoyl)lysine + NADH + H+ (R07618, EC 1.8.1.4). Catalysed by dihydrolipoyl dehydrogenase: WSI_02590, WSI_04605.
7. Succinyl-CoA <=> Succinate. ATP + Succinate + CoA <=> ADP + Orthophosphate + Succinyl-CoA (R00405, EC 6.2.1.5). Catalysed by succinyl-CoA synthetase alpha subunit: WSI_04590; succinyl-CoA synthetase beta subunit: WSI_04585.
8. Succinate <=> Fumarate. Quinone + Succinate <=> Hydroquinone + Fumarate (R02164, EC 1.3.5.1). Catalysed by succinate dehydrogenase flavoprotein subunit: WSI_04555; succinate dehydrogenase iron-sulfur subunit: WSI_04560; succinate dehydrogenase cytochrome b subunit: WSI_04545; succinate dehydrogenase membrane anchor subunit: WSI_04550.
9. Fumarate <=> (S)-Malate. (S)-Malate <=> Fumarate + H2O (R01082, EC 4.2.1.2). Catalysed by fumarate hydratase, class II: WSI_00285.
10. (S)-Malate <=> Oxaloacetate. (S)-Malate + NAD+ <=> Oxaloacetate + NADH + H+ (R00342, EC 1.1.1.37). Catalysed by malate dehydrogenase: WSI_04580.

## Glycolysis, core module involving three-carbon compounds (module M00002, complete in this genome)
1. Glycerone phosphate <=> D-Glyceraldehyde 3-phosphate. D-Glyceraldehyde 3-phosphate <=> Glycerone phosphate (R01015, EC 5.3.1.1). Catalysed by triosephosphate isomerase (TIM): WSI_00320.
2. D-Glyceraldehyde 3-phosphate <=> 3-Phospho-D-glyceroyl phosphate. D-Glyceraldehyde 3-phosphate + Orthophosphate + NAD+ <=> 3-Phospho-D-glyceroyl phosphate + NADH + H+ (R01061, EC 1.2.1.12). Catalysed by glyceraldehyde 3-phosphate dehydrogenase (phosphorylating): WSI_02690.
3. 3-Phospho-D-glyceroyl phosphate <=> 3-Phospho-D-glycerate. ATP + 3-Phospho-D-glycerate <=> ADP + 3-Phospho-D-glyceroyl phosphate (R01512, EC 2.7.2.3). Catalysed by phosphoglycerate kinase: WSI_02695.
4. 3-Phospho-D-glycerate <=> 2-Phospho-D-glycerate. 2-Phospho-D-glycerate <=> 3-Phospho-D-glycerate (R01518, EC 5.4.2.11). Catalysed by 2,3-bisphosphoglycerate-dependent phosphoglycerate mutase: WSI_00730.
5. 2-Phospho-D-glycerate <=> Phosphoenolpyruvate. 2-Phospho-D-glycerate <=> Phosphoenolpyruvate + H2O (R00658, EC 4.2.1.11). Catalysed by enolase 1/2/3: WSI_02615.
6. Phosphoenolpyruvate => Pyruvate. ATP + Pyruvate <=> ADP + Phosphoenolpyruvate (R00200, EC 2.7.1.40). Catalysed by pyruvate kinase: WSI_01545.

## Pentose phosphate pathway, oxidative phase, glucose-6P => ribulose-5P (module M00006, complete in this genome)
1. beta-D-Glucose 6-phosphate => D-Glucono-1,5-lactone 6-phosphate. beta-D-Glucose 6-phosphate + NADP+ <=> D-Glucono-1,5-lactone 6-phosphate + NADPH + H+ (R02736, EC 1.1.1.363, 1.1.1.49). Catalysed by glucose-6-phosphate 1-dehydrogenase: WSI_03435. Alternatively: beta-D-Glucose 6-phosphate + NAD+ <=> D-Glucono-1,5-lactone 6-phosphate + NADH + H+ (R10907, EC 1.1.1.363). Catalysed by glucose-6-phosphate 1-dehydrogenase: WSI_03435.
2. D-Glucono-1,5-lactone 6-phosphate => 6-Phospho-D-gluconate. D-Glucono-1,5-lactone 6-phosphate + H2O <=> 6-Phospho-D-gluconate (R02035, EC 3.1.1.31). Catalysed by 6-phosphogluconolactonase: WSI_03430.
3. 6-Phospho-D-gluconate => D-Ribulose 5-phosphate. 6-Phospho-D-gluconate + NADP+ <=> D-Ribulose 5-phosphate + CO2 + NADPH + H+ (R01528, EC 1.1.1.44). Catalysed by 6-phosphogluconate dehydrogenase: WSI_02390. Alternatively: 6-Phospho-D-gluconate + NAD+ <=> D-Ribulose 5-phosphate + CO2 + NADH + H+ (R10221, EC 1.1.1.343). Catalysed by 6-phosphogluconate dehydrogenase: WSI_02390.

## Pentose phosphate pathway (Pentose phosphate cycle) (module M00004, partly present)
1. beta-D-Glucose 6-phosphate => D-Glucono-1,5-lactone 6-phosphate. Reaction R02736 (WSI_03435), as in step 1 of module M00006. Alternatively: Reaction R10907 (WSI_03435), as in step 1 of module M00006.
2. D-Glucono-1,5-lactone 6-phosphate => 6-Phospho-D-gluconate. Reaction R02035 (WSI_03430), as in step 2 of module M00006.
3. 6-Phospho-D-gluconate => D-Ribulose 5-phosphate. Reaction R01528 (WSI_02390), as in step 3 of module M00006. Alternatively: Reaction R10221 (WSI_02390), as in step 3 of module M00006.
4. D-Ribulose 5-phosphate <=> D-Xylulose 5-phosphate (R01529, EC 5.1.3.1). Catalysed by ribulose-phosphate 3-epimerase: WSI_04205.
5. From the product of step 3: D-Ribulose 5-phosphate <=> D-Ribose 5-phosphate. D-Ribose 5-phosphate <=> D-Ribulose 5-phosphate (R01056, EC 5.3.1.6). Catalysed by ribose 5-phosphate isomerase A: WSI_04610.
6. D-Ribose 5-phosphate + D-Xylulose 5-phosphate <=> Sedoheptulose 7-phosphate + D-Glyceraldehyde 3-phosphate. Sedoheptulose 7-phosphate + D-Glyceraldehyde 3-phosphate <=> D-Ribose 5-phosphate + D-Xylulose 5-phosphate (R01641, EC 2.2.1.1). Catalysed by transketolase: WSI_02685.
7. Sedoheptulose 7-phosphate + D-Glyceraldehyde 3-phosphate <=> D-Erythrose 4-phosphate + D-Fructose 6-phosphate. Reaction R08575. No gene is listed for this step.
8. D-Erythrose 4-phosphate + D-Xylulose 5-phosphate <=> D-Fructose 6-phosphate + D-Glyceraldehyde 3-phosphate. D-Fructose 6-phosphate + D-Glyceraldehyde 3-phosphate <=> D-Erythrose 4-phosphate + D-Xylulose 5-phosphate (R01067, EC 2.2.1.1). Catalysed by transketolase: WSI_02685.
9. D-Fructose 6-phosphate <=> alpha-D-Glucose 6-phosphate. Reaction R13199. No gene is listed for this step.
10. alpha-D-Glucose 6-phosphate => beta-D-Glucose 6-phosphate. Reaction R02739. No gene is listed for this step.

## Reductive pentose phosphate cycle (Calvin cycle) (module M00165, partly present)
1. CO2 + D-Ribulose 1,5-bisphosphate => 3-Phospho-D-glycerate. Reaction R00024. No gene is listed for this step.
2. 3-Phospho-D-glycerate <=> 3-Phospho-D-glyceroyl phosphate. Reaction R01512 (WSI_02695), as in step 3 of module M00002.
3. 3-Phospho-D-glyceroyl phosphate <=> D-Glyceraldehyde 3-phosphate. Reaction R01061 (WSI_02690), as in step 2 of module M00002.
4. D-Glyceraldehyde 3-phosphate <=> Glycerone phosphate. Reaction R01015 (WSI_00320), as in step 1 of module M00002.
5. D-Glyceraldehyde 3-phosphate + Glycerone phosphate <=> D-Fructose 1,6-bisphosphate. D-Fructose 1,6-bisphosphate <=> Glycerone phosphate + D-Glyceraldehyde 3-phosphate (R01068, EC 4.1.2.13). Catalysed by fructose-bisphosphate aldolase, class I: WSI_02700.
6. D-Fructose 1,6-bisphosphate => D-Fructose 6-phosphate. Reaction R00762. No gene is listed for this step.
7. D-Fructose 6-phosphate + D-Glyceraldehyde 3-phosphate <=> D-Erythrose 4-phosphate + D-Xylulose 5-phosphate. Reaction R01067 (WSI_02685), as in step 8 of module M00004.
8. D-Erythrose 4-phosphate + Glycerone phosphate => Sedoheptulose 1,7-bisphosphate. Sedoheptulose 1,7-bisphosphate <=> Glycerone phosphate + D-Erythrose 4-phosphate (R01829, EC 4.1.2.13). Catalysed by fructose-bisphosphate aldolase, class I: WSI_02700.
9. From the product of step 7: D-Erythrose 4-phosphate + D-Fructose 6-phosphate <=> Sedoheptulose 7-phosphate + D-Glyceraldehyde 3-phosphate. Reaction R08575. No gene is listed for this step.
10. From the product of step 8: Sedoheptulose 1,7-bisphosphate => Sedoheptulose 7-phosphate. Reaction R01845. No gene is listed for this step.
11. Sedoheptulose 7-phosphate + D-Glyceraldehyde 3-phosphate <=> D-Ribose 5-phosphate + D-Xylulose 5-phosphate. Reaction R01641 (WSI_02685), as in step 6 of module M00004.
12. D-Ribose 5-phosphate <=> D-Ribulose 5-phosphate. Reaction R01056 (WSI_04610), as in step 5 of module M00004.
13. From the product of step 11: D-Xylulose 5-phosphate <=> D-Ribulose 5-phosphate. Reaction R01529 (WSI_04205), as in step 4 of module M00004.
14. D-Ribulose 5-phosphate => D-Ribulose 1,5-bisphosphate. Reaction R01523. No gene is listed for this step.

## Serine biosynthesis, glycerate-3P => serine (module M00020, partly present)
1. 3-Phospho-D-glycerate => 3-Phosphonooxypyruvate. Reaction R01513. No gene is listed for this step.
2. 3-Phosphonooxypyruvate => O-Phospho-L-serine. O-Phospho-L-serine + 2-Oxoglutarate <=> 3-Phosphonooxypyruvate + L-Glutamate (R04173, EC 2.6.1.52). Catalysed by phosphoserine aminotransferase: WSI_00095.
3. O-Phospho-L-serine => L-Serine. O-Phospho-L-serine + H2O <=> L-Serine + Orthophosphate (R00582, EC 3.1.3.3). Catalysed by phosphoserine phosphatase: WSI_04130.

## Further reactions
* Acetyl-CoA => Malonyl-CoA. ATP + Acetyl-CoA + HCO3- <=> ADP + Orthophosphate + Malonyl-CoA (R00742, EC 6.4.1.2). Catalysed by acetyl-CoA carboxylase, biotin carboxylase subunit: WSI_00680; acetyl-CoA carboxylase carboxyl transferase subunit alpha: WSI_03020; acetyl-CoA carboxylase carboxyl transferase subunit beta: WSI_01860; acetyl-CoA carboxylase biotin carboxyl carrier protein: WSI_00675.
* alpha-D-Glucose => alpha-D-Glucose 6-phosphate. ATP + alpha-D-Glucose <=> ADP + alpha-D-Glucose 6-phosphate (R01786, EC 2.7.1.2). Catalysed by glucokinase: glk (WSI_00740).
* Glycine => L-Serine. 5,10-Methylenetetrahydrofolate + Glycine + H2O <=> Tetrahydrofolate + L-Serine (R00945, EC 2.1.2.1). Catalysed by glycine hydroxymethyltransferase: WSI_01085.
* Glycine => Ammonia. Glycine + Tetrahydrofolate + NAD+ <=> 5,10-Methylenetetrahydrofolate + Ammonia + CO2 + NADH + H+ (R01221, EC 1.4.1.27). Catalysed by dihydrolipoyl dehydrogenase: WSI_02590, WSI_04605.
* 10-Formyltetrahydrofolate => 5,10-Methenyltetrahydrofolate. 5,10-Methenyltetrahydrofolate + H2O <=> 10-Formyltetrahydrofolate + H+ (R01655, EC 3.5.4.9). Catalysed by methylenetetrahydrofolate dehydrogenase (NADP+) / methenyltetrahydrofolate cyclohydrolase: WSI_03425.
* 5,10-Methenyltetrahydrofolate => 5,10-Methylenetetrahydrofolate. 5,10-Methylenetetrahydrofolate + NADP+ <=> 5,10-Methenyltetrahydrofolate + NADPH (R01220, EC 1.5.1.5). Catalysed by methylenetetrahydrofolate dehydrogenase (NADP+) / methenyltetrahydrofolate cyclohydrolase: WSI_03425.
* Oxaloacetate => Phosphoenolpyruvate. ATP + Oxaloacetate <=> ADP + Phosphoenolpyruvate + CO2 (R00341, EC 4.1.1.49). Catalysed by phosphoenolpyruvate carboxykinase (ATP): WSI_01820.
* (S)-Malate <=> Pyruvate + CO2. (S)-Malate + NADP+ <=> Pyruvate + CO2 + NADPH + H+ (R00216, EC 1.1.1.40). Catalysed by malate dehydrogenase (oxaloacetate-decarboxylating)(NADP+): WSI_00005.
* Dihydrolipoylprotein => Lipoylprotein. Dihydrolipoylprotein + NAD+ <=> Lipoylprotein + NADH + H+ (R03815, EC 1.8.1.4). Catalysed by dihydrolipoyl dehydrogenase: WSI_02590, WSI_04605.
* D-Ribose 5-phosphate <=> 5-Phospho-alpha-D-ribose 1-diphosphate. ATP + D-Ribose 5-phosphate <=> AMP + 5-Phospho-alpha-D-ribose 1-diphosphate (R01049, EC 2.7.6.1). Catalysed by ribose-phosphate pyrophosphokinase: WSI_01380.
* (Z)-But-2-ene-1,2,3-tricarboxylate <=> (2S,3R)-3-Hydroxybutane-1,2,3-tricarboxylate. (2S,3R)-3-Hydroxybutane-1,2,3-tricarboxylate <=> (Z)-But-2-ene-1,2,3-tricarboxylate + H2O (R04425, EC 4.2.1.99). Catalysed by aconitate hydratase A / 2-methylisocitrate dehydratase: WSI_01590.
* Pyruvate => Acetyl-CoA. Pyruvate + CoA + NAD+ <=> Acetyl-CoA + CO2 + NADH + H+ (R00209, EC 1.2.1.104). Catalysed by pyruvate dehydrogenase E1 component subunit alpha: WSI_02605; pyruvate dehydrogenase E1 component subunit beta: WSI_02600; dihydrolipoyl dehydrogenase: WSI_02590, WSI_04605; pyruvate dehydrogenase E2 component (dihydrolipoyllysine-residue acetyltransferase): WSI_02595.
* 2-Oxoglutarate => Succinyl-CoA. 2-Oxoglutarate + CoA + NAD+ <=> Succinyl-CoA + CO2 + NADH + H+ (R08549, EC 1.2.1.105). Catalysed by 2-oxoglutarate dehydrogenase E1 component: WSI_04595; dihydrolipoyl dehydrogenase: WSI_02590, WSI_04605; 2-oxoglutarate dehydrogenase E2 component (dihydrolipoamide succinyltransferase): WSI_04600.

## Modules complete in this genome
* Citrate cycle, first carbon oxidation, oxaloacetate => 2-oxoglutarate (M00010)
* Citrate cycle, second carbon oxidation, 2-oxoglutarate => oxaloacetate (M00011)
* Glycolysis, core module involving three-carbon compounds (M00002)
* PRPP biosynthesis, ribose-5P => PRPP (M00005)
* Pentose phosphate pathway, oxidative phase, glucose-6P => ribulose-5P (M00006)
* Citrate cycle (TCA cycle, Krebs cycle) (M00009)
* Pyruvate oxidation, pyruvate => acetyl-CoA (M00307)
